Aflatoxin biosynthesis in Nostoc sp. (strain ATCC 29411 / PCC 7524)
Subsystem of Path2Models BMID000000142643, a genome-scale metabolic model of Nostoc sp. (strain ATCC 29411 / PCC 7524). It holds 1 reaction and 4 genes.
The model assigns no subsystems; reactions are grouped by the KEGG pathway of their KEGG reaction, so a group may be only a fragment of its pathway. Arrows are two-way because the pipeline did not curate directions.

reaction | equation | compartment | EC | gene rule | PMID
Acetyl-CoA:carbon-dioxide ligase (ADP-forming) | H(+) + malonyl-CoA(5-) + ADP + phosphate <-> acetyl-CoA(4-) + ATP + bicarbonate | intracellular | 6.4.1.2 | Nos7524_0646 or Nos7524_3657 or Nos7524_4306 or Nos7524_5278 | -